Pathway: Biotin metabolism - Caloramator sp. Dgby_cultured_2
KEGG pathway cald00780
Organism: Caloramator sp. Dgby_cultured_2 (Prokaryotes > Bacteria > Clostridia > Caloramator)
Derived from the reference map by orthology, which does not show that the pathway is active here.
Class: Metabolism > Metabolism of cofactors and vitamins

Biotin (vitamin H or vitamin B7) is the essential cofactor of biotin-dependent carboxylases, such as pyruvate carboxylase and acetyl-CoA carboxylase. Mammals cannot synthesize biotin, while in bacteria, fungi, and plants it is synthesized from pimelate thioester through different pathways. In E. coli and many organisms, pimelate thioester is derived from malonyl-ACP. The pathway starts with the methylation to malonyl-ACP methyl ester, followed by the fatty acid chain elongation cycle to form pimeloyl-ACP methyl ester, which is then demethylated to form pimeloyl-ACP. Pimeloyl-ACP is converted to biotin through the final four steps in the biotin bicyclic ring assembly, which are conserved among biotin-producing organisms. In B. subtilis, biotin is derived from pimeloyl-ACP formed by oxidative cleavage of long-chain acyl-ACPs. Some bacteria synthesize biotin from pimeloyl-CoA derived from pimelate. Biotin is covalently attached to biotin-dependent carboxylase by biotin protein ligase, also known as holocarboxylase synthase in mammals, to form an active holocarboxylase. After degradation of the biotinylated carboxylase into biocytin, it is further degraded by biotinidase to release free biotin, which is recycled in holocarboxylase synthesis. Biotin is catabolized by beta-oxidation of the valeric acid side chain or oxidation of sulfur in the heterocyclic ring.

Reactions:
  Biotin => Biotinyl-5'-AMP. ATP + Biotin <=> Diphosphate + Biotinyl-5'-AMP (R01074, EC 6.3.4.15). Catalysed by BirA family transcriptional regulator, biotin operon repressor / biotin---[acetyl-CoA-carboxylase] ligase: PWK10_03370.
  Biotinyl-5'-AMP => Holo-[carboxylase]. Biotinyl-5'-AMP + Apo-[carboxylase] <=> AMP + Holo-[carboxylase] (R05145, EC 6.3.4.15). Catalysed by BirA family transcriptional regulator, biotin operon repressor / biotin---[acetyl-CoA-carboxylase] ligase: PWK10_03370.
